One subsystem of tarmod4 (hongzhonglu/AlphaGEM), a genome-scale metabolic model of Saccharomyces cerevisiae S288C: 20 reactions and 47 genes.

- acetate + ATP + CoA → acetyl-CoA + AMP + diphosphate in the cytosol. acetyl-CoA synthetase (EC 6.2.1.1), encoded by P78773. PMID 8910545.
- acetate + ATP + CoA → acetyl-CoA + AMP + diphosphate in the nucleus. acetyl-CoA synthetase nuclear (EC 6.2.1.1), encoded by P78773. PMID 16857587.
- 2-oxoglutarate + acetyl-CoA + H2O → CoA + H+ + homocitrate in the nucleus. homocitrate synthase (EC 2.3.3.14), encoded by Q9Y823. MetaNetX ID curated (PR #220)
- acetaldehyde + H2O + NADP(+) → acetate + 2 H+ + NADPH in the mitochondrion. aldehyde dehydrogenase (acetylaldehyde, NADP) (EC 1.2.1.5), encoded by Q9URW9 or O59808 or Q9UTM8 or O74766 or O14293. PMID 15256563.
- acetate + ATP + CoA → acetyl-CoA + AMP + diphosphate in the mitochondrion. acetyl-CoA synthetase (EC 6.2.1.1), encoded by P78773.
- acetyl-CoA + H2O → acetate + CoA + H+ in the mitochondrion. acetyl-CoA hydrolase (EC 3.1.2.1), encoded by Q9UUJ9.
- acetate + succinyl-CoA ⇌ acetyl-CoA + succinate in the mitochondrion. succinyl-CoA:acetate CoA transferase (EC 3.1.2.1), encoded by Q9UUJ9. PMID 19298859.
- 2-oxoglutarate + acetyl-CoA + H2O → CoA + H+ + homocitrate in the mitochondrion. homocitrate synthase (EC 2.3.3.14), encoded by Q9Y823. MetaNetX ID curated (PR #220)
- (R)-S-lactoylglutathione + H2O → (R)-lactate + glutathione + H+ in the mitochondrion. hydroxyacylglutathione hydrolase (EC 3.1.2.6), encoded by Q9UT36 or O94250.
- (R)-lactate + 2 ferricytochrome c → 2 ferrocytochrome c + pyruvate in the mitochondrion. (R)-lactate:ferricytochrome-c 2-oxidoreductase (EC 1.1.2.4, 1.1.99.-), encoded by Q9C1X2 and P00046. MetaNetX ID curated (PR #220)
- (S)-malate + NAD → CO2 + NADH + pyruvate in the mitochondrion. malic enzyme (NAD) (EC 1.1.1.38), encoded by Q9P3E3 or P40375. PMID 9603875, 15491864, 22851014.
- (S)-malate + NADP(+) → CO2 + NADPH + pyruvate in the mitochondrion. malic enzyme (NADP) (EC 1.1.1.38), encoded by Q9P3E3 or P40375. PMID 9603875, 15491864, 22851014.
- (R)-lactate [cytosol] + 2 ferricytochrome c [mitochondrion] → 2 ferrocytochrome c [mitochondrion] + pyruvate [cytosol]. (R)-lactate:ferricytochrome-c 2-oxidoreductase (EC 1.1.2.4, 1.1.99.-), encoded by (P00046 and Q9C1X2) or (Q9C1X2 and P00046). MetaNetX ID curated (PR #220)
- ATP + bicarbonate + pyruvate → ADP + H+ + oxaloacetate + phosphate in the cytosol. pyruvate carboxylase (EC 6.4.1.1), encoded by Q9UUE1.
- (S)-lactate [cytosol] + 2 ferricytochrome c [mitochondrion] → 2 ferrocytochrome c [mitochondrion] + pyruvate [cytosol]. (S)-lactate:ferricytochrome-c 2-oxidoreductase (EC 1.1.2.3), encoded by P00046 and Q9HDX2. MetaNetX ID curated (PR #220)
- (R)-S-lactoylglutathione + H2O → (R)-lactate + glutathione + H+ in the cytosol. hydroxyacylglutathione hydrolase (EC 3.1.2.6), encoded by Q9UT36 or O94250.
- (R)-lactate + H+ ⇌ H2O + methylglyoxal in the cytosol. (R)-lactate hydro-lyase (EC 4.2.1.130), encoded by O43084 or Q09918 or Q10092 or Q10356 or Q09675 or O74914. added after new annotation (PR #142)
- H+ + methylglyoxal + NADPH → (S)-lactaldehyde + NADP(+) in the cytosol. L-lactaldehyde:NADP+ 1-oxidoreductase (EC 1.1.1.-, 1.1.1.21, 1.1.1.265, 1.1.1.283), encoded by O14088 or Q9USV2 or O13848 or Q09923 or O94521 or O59826 or O14295 or Q10494 or Q9UT59 or O43050 or Q9Y7X5 or Q9HDU4 or Q9Y7K4 or O74913 or O94563 or O74628 or Q1MTR7 or Q09851 or G2TRN6 or O94315 or O42888 or Q9P7U2 or Q9C1X5 or O14125. PMID 12722185.
- (S)-lactaldehyde + H2O + NAD → (S)-lactate + 2 H+ + NADH in the cytosol. lactaldehyde dehydrogenase, encoded by Q9UT59 or O43050 or Q9Y7X5 or Q9HDU4 or Q9Y7K4 or O74913 or O94563 or O74628 or Q1MTR7 or Q09851. PMID 3908097.
- glutathione + methylglyoxal → (R)-S-lactoylglutathione in the cytosol. lactoylglutathione lyase (EC 4.4.1.5), encoded by Q09751.

Subsystem: Pyruvate metabolism